Ubiquinone and other terpenoid-quinone biosynthesis - Oceanimonas sp. AH20CE76
KEGG pathway ocj00130
Organism: Oceanimonas sp. AH20CE76 (Prokaryotes > Bacteria > other Gammaproteobacteria > Oceanimonas)
Genes are placed on KEGG's reference pathway by orthology. The organism may not use every step.
Only part of this genome's gene assignments is listed here.
Class: Metabolism > Metabolism of cofactors and vitamins

Ubiquinone (UQ), also called coenzyme Q, and plastoquinone (PQ) are electron carriers in oxidative phosphorylation and photosynthesis, respectively. The quinoid nucleus of ubiquinone is derived from the shikimate pathway; 4-hydroxybenzoate is directly formed from chorismate in bacteria, while it can be formed from either chorismate or tyrosine in yeast. The following biosynthesis of terpenoid moiety involves reactions of prenylation, decarboxylation, and three hydroxylations alternating with three methylations. The order of these reactions are somewhat different between bacteria and yeast. Phylloquinone (vitamin K1), menaquinone (vitamin K2), and tocopherol (vitamin E) are fat-soluble vitamins. Phylloquinone is a compound present in all photosynthetic plants serving as a cofactor for photosystem I-mediated electron transport. Menaquinone is an obligatory component of the electron-transfer pathway in bacteria.

Reactions
- (1R,6R)-6-Hydroxy-2-succinylcyclohexa-2,4-diene-1-carboxylate => 2-Succinylbenzoate. 2-Succinylbenzoate + H2O <=> (1R,6R)-6-Hydroxy-2-succinylcyclohexa-2,4-diene-1-carboxylate (R04031, EC 4.2.1.113). Catalysed by o-succinylbenzoate synthase: N2M06_15630.
- 1,4-Dihydroxy-2-naphthoate + all-trans-Polyprenyl diphosphate => Demethylmenaquinol. all-trans-Polyprenyl diphosphate + 1,4-Dihydroxy-2-naphthoate <=> Demethylmenaquinol + Diphosphate + CO2 (R10757, EC 2.5.1.74). Catalysed by 1,4-dihydroxy-2-naphthoate polyprenyltransferase: menA (N2M06_15625).
- 2-Polyprenyl-6-hydroxyphenol => 2-Polyprenyl-6-methoxyphenol. 2-Polyprenyl-6-hydroxyphenol + S-Adenosyl-L-methionine <=> 2-Polyprenyl-6-methoxyphenol + S-Adenosyl-L-homocysteine (R08769, EC 2.1.1.222). Catalysed by 2-polyprenyl-6-hydroxyphenyl methylase / 3-demethylubiquinone-9 3-methyltransferase: ubiG (N2M06_06675).
- 2-Polyprenyl-6-methoxyphenol => 2-Methoxy-6-all-trans-polyprenyl-1,4-benzoquinol. 2-Polyprenyl-6-methoxyphenol + Oxygen <=> 2-Methoxy-6-all-trans-polyprenyl-1,4-benzoquinol + H2O (R12658, EC 1.14.13.-). Catalysed by 2-octaprenyl-6-methoxyphenol hydroxylase: ubiH (N2M06_10365).
- 3-Demethylubiquinol => Ubiquinol. S-Adenosyl-L-methionine + 3-Demethylubiquinol <=> S-Adenosyl-L-homocysteine + Ubiquinol (R12657, EC 2.1.1.64). Catalysed by 2-polyprenyl-6-hydroxyphenyl methylase / 3-demethylubiquinone-9 3-methyltransferase: ubiG.
- 2-Polyprenyl-6-methoxyphenol + Oxygen <=> 2-Polyprenyl-6-methoxy-1,4-benzoquinone + H2O (R08773, EC 1.14.13.-). Catalysed by 2-octaprenyl-6-methoxyphenol hydroxylase: ubiH.
